DNA replication - Bacillus subtilis BSn5
KEGG pathway bsn03030
Organism: Bacillus subtilis BSn5 (Prokaryotes > Bacteria > Bacilli > Bacillus)
Genes are placed on KEGG's reference pathway by orthology. The organism may not use every step.
Only part of this genome's gene assignments is listed here.
Class: Genetic Information Processing > Replication and repair

A complex network of interacting proteins and enzymes is required for DNA replication. Generally, DNA replication follows a multistep enzymatic pathway. At the DNA replication fork, a DNA helicase (DnaB or MCM complex) precedes the DNA synthetic machinery and unwinds the duplex parental DNA in cooperation with the SSB or RPA. On the leading strand, replication occurs continuously in a 5 to 3 direction, whereas on the lagging strand, DNA replication occurs discontinuously by synthesis and joining of short Okazaki fragments. In prokaryotes, the leading strand replication apparatus consists of a DNA polymerase (pol III core), a sliding clamp (beta), and a clamp loader (gamma delta complex). The DNA primase (DnaG) is needed to form RNA primers. Normally, during replication of the lagging-strand DNA template, an RNA primer is removed either by an RNase H or by the 5 to 3 exonuclease activity of DNA pol I, and the DNA ligase joins the Okazaki fragments. In eukaryotes, three DNA polymerases (alpha, delta, and epsilon) have been identified. DNA primase forms a permanent complex with DNA polymerase alpha. PCNA and RFC function as a clamp and a clamp loader. FEN 1 and RNase H1 remove the RNA from the Okazaki fragments and DNA ligase I joins the DNA.

Genes
ligA (BSn5_15215): NAD-dependent DNA ligase LigA [K01972; EC 6.5.1.2]
BSn5_11245: replicative DNA helicase [K02314; EC 5.6.2.3]
dnaG (BSn5_03160): DNA primase [K02316; EC 2.7.7.101]
BSn5_05375: DNA polymerase I [K02335; EC 2.7.7.7]
dnaE (BSn5_05445): DNA polymerase III DnaE [K02337; EC 2.7.7.7]
BSn5_11565: DNA polymerase III subunit beta [K02338; EC 2.7.7.7]
holA (BSn5_03340): DNA polymerase III subunit delta [K02340; EC 2.7.7.7]
BSn5_11725: DNA polymerase III subunit delta' [K02341; EC 2.7.7.7]
BSn5_11655: DNA polymerase III subunits gamma and tau [K02343; EC 2.7.7.7]
BSn5_09085: single-strand DNA-binding protein [K03111]
BSn5_11470: single-strand DNA-binding protein [K03111]
BSn5_01445: hypothetical protein [K03469; EC 3.1.26.4]
BSn5_01455: ribonuclease H [K03469; EC 3.1.26.4]
rnhB (BSn5_20140): ribonuclease HII [K03470; EC 3.1.26.4]
BSn5_05135: ribonuclease HIII [K03471; EC 3.1.26.4]
polC (BSn5_20405): DNA polymerase III PolC [K03763; EC 2.7.7.7]
